One subsystem of acMicro-4_SEED_model (celawson87/reverseEcology), a genome-scale metabolic model of an organism or community that the file does not name: 47 reactions and 45 genes.
The model file names no subsystems; reactions are grouped by the subsystem or pathway that their identifiers have in BiGG, VMH, KEGG or MetaCyc, so a group may be only a fragment of its pathway.

- ATP [cytosol_0] + H2O [cytosol_0] + L-Valine [extracellular_0] -> H+ [cytosol_0] + Phosphate [cytosol_0] + ADP [cytosol_0] + L-Valine [cytosol_0]. L-Valine-ABC transport (EC 3.6.3.22), encoded by kb|g.261684.CDS.962 or kb|g.261684.CDS.965 or kb|g.261684.CDS.963 or kb|g.261684.CDS.966 or kb|g.261684.CDS.964.
- 2 H+ [extracellular_0] + NADP [cytosol_0] + NADH [cytosol_0] <-> 2 H+ [cytosol_0] + NAD [cytosol_0] + NADPH [cytosol_0]. NAD(P) transhydrogenase (EC 1.6.1.1), encoded by kb|g.261684.CDS.850 and (kb|g.261684.CDS.848 or kb|g.261684.CDS.849).
- ATP [cytosol_0] + H2O [cytosol_0] + Phosphate [extracellular_0] <-> H+ [cytosol_0] + 2 Phosphate [cytosol_0] + ADP [cytosol_0]. Orthophosphate-ABC transport (EC 3.6.3.27, 3.A.1.7.-, 7.3.2.1), encoded by kb|g.261684.CDS.885 and kb|g.261684.CDS.883 and kb|g.261684.CDS.884 and kb|g.261684.CDS.882.
- 2 H+ [cytosol_0] + 0.5 O2 [cytosol_0] + Menaquinol 8 [cytosol_0] -> 2 H+ [extracellular_0] + H2O [cytosol_0] + Menaquinone 8 [cytosol_0]. cytochrome oxidase bd (menaquinol-8: 2 protons), encoded by kb|g.261684.CDS.300 or kb|g.261684.CDS.473 or kb|g.261684.CDS.301.
- ATP [cytosol_0] + H2O [cytosol_0] + Spermidine [extracellular_0] -> H+ [cytosol_0] + Phosphate [cytosol_0] + Spermidine [cytosol_0] + ADP [cytosol_0]. Spermidine-ABC transport (EC 3.6.3.31), encoded by (kb|g.261684.CDS.59 or kb|g.261684.CDS.207) and kb|g.261684.CDS.521 and kb|g.261684.CDS.60 and (kb|g.261684.CDS.518 or kb|g.261684.CDS.206) and (kb|g.261684.CDS.519 or kb|g.261684.CDS.205) and kb|g.261684.CDS.520 and kb|g.261684.CDS.61.
- Dulcose [extracellular_0] + Phosphoenolpyruvate [cytosol_0] <-> Pyruvate [cytosol_0] + Galactitol 1-phosphate [cytosol_0]. Galactitol transport via PEP:Pyr PTS, encoded by unknown genes and kb|g.261684.CDS.1005 and unknown genes.
- D-Glucose [extracellular_0] + Phosphoenolpyruvate [cytosol_0] <-> Pyruvate [cytosol_0] + D-glucose-6-phosphate [cytosol_0]. Glucose-phosphotransferase (PTS) system, encoded by unknown genes and kb|g.261684.CDS.1005 and unknown gene.
- Phosphoenolpyruvate [cytosol_0] + D-Fructose [extracellular_0] <-> D-fructose-1-phosphate [cytosol_0] + Pyruvate [cytosol_0]. D-fructose transport via PEP:Pyr PTS, encoded by unknown gene and kb|g.261684.CDS.1005 and unknown genes.
- Salicin [extracellular_0] + Phosphoenolpyruvate [cytosol_0] <-> Pyruvate [cytosol_0] + Salicin-6P [cytosol_0]. salicin transport via PEP:Pyr PTS, encoded by unknown genes and kb|g.261684.CDS.1005 and unknown genes.
- D-Mannitol [extracellular_0] + Phosphoenolpyruvate [cytosol_0] <-> Pyruvate [cytosol_0] + D-mannitol-1-phosphate [cytosol_0]. mannitol transport via PEP:Pyr PTS, encoded by unknown genes and kb|g.261684.CDS.1005 and kb|g.261684.CDS.1010 and kb|g.261684.CDS.1010.
- Phosphoenolpyruvate [cytosol_0] + Sorbitol [extracellular_0] <-> Pyruvate [cytosol_0] + Sorbitol 6-phosphate [cytosol_0]. D-sorbitol transport via PEP:Pyr PTS, encoded by unknown gene and kb|g.261684.CDS.1005 and unknown genes.
- GLUM [extracellular_0] + Phosphoenolpyruvate [cytosol_0] <-> Pyruvate [cytosol_0] + D-Glucosamine phosphate [cytosol_0]. D-glucosamine transport via PEP:Pyr PTS, encoded by unknown gene and kb|g.261684.CDS.1005.
- Phosphoenolpyruvate [cytosol_0] + N-Acetyl-D-glucosamine [extracellular_0] <-> Pyruvate [cytosol_0] + N-Acetyl-D-glucosamine 6-phosphate [cytosol_0]. N-Acetyl-D-glucosamine transport via PEP:Pyr PTS, encoded by unknown genes and kb|g.261684.CDS.1005 and unknown gene.
- Phosphoenolpyruvate [cytosol_0] + TRHL [extracellular_0] <-> Trehalose 6-phosphate [cytosol_0] + Pyruvate [cytosol_0]. trehalose transport via PEP:Pyr PTS (EC 2.7.1.69), encoded by unknown genes and kb|g.261684.CDS.1005 and unknown gene.
- D-Mannose [extracellular_0] + Phosphoenolpyruvate [cytosol_0] <-> D-mannose-6-phosphate [cytosol_0] + Pyruvate [cytosol_0]. D-mannose transport via PEP:Pyr PTS, encoded by unknown genes and kb|g.261684.CDS.1005 and unknown gene.
- Sucrose [extracellular_0] + Phosphoenolpyruvate [cytosol_0] <-> 6-Phosphosucrose [cytosol_0] + Pyruvate [cytosol_0]. sucrose transport via PEP:Pyr PTS, encoded by unknown gene and kb|g.261684.CDS.1005 and unknown genes.
- Maltose [extracellular_0] + Phosphoenolpyruvate [cytosol_0] <-> Pyruvate [cytosol_0] + maltose-6-phosphate [cytosol_0]. maltose transport via PEP:Pyr PTS, encoded by unknown gene and kb|g.261684.CDS.1005 and unknown genes.
- Ursin [extracellular_0] + Phosphoenolpyruvate [cytosol_0] <-> Pyruvate [cytosol_0] + Arbutin-6P [cytosol_0]. arbutin transport via PEP:Pyr PTS, encoded by unknown genes and kb|g.261684.CDS.1005 and unknown genes.
- ATP [cytosol_0] + Glycerol-3-phosphate [extracellular_0] + H2O [cytosol_0] -> H+ [cytosol_0] + Glycerol-3-phosphate [cytosol_0] + Phosphate [cytosol_0] + ADP [cytosol_0]. sn-Glycerol ABC transport (EC 3.6.3.20, 7.6.2.j), encoded by kb|g.261684.CDS.525 or (kb|g.261684.CDS.526 or kb|g.261684.CDS.523) or (kb|g.261684.CDS.455 or kb|g.261684.CDS.527).
- H+ [extracellular_0] + K+ [cytosol_0] <-> H+ [cytosol_0] + K+ [extracellular_0]. potassium transport out via proton antiport (EC 2.A.37.-.-), encoded by kb|g.261684.CDS.898 or kb|g.261684.CDS.897.
- 2.5 H+ [cytosol_0] + Ubiquinol-8 [cytosol_0] + 0.5 O2 [cytosol_0] -> 2.5 H+ [extracellular_0] + H2O [cytosol_0] + Ubiquinone-8 [cytosol_0]. cytochrome oxidase bo3 (ubiquinol-8: 2.5 protons), encoded by unknown genes and kb|g.261684.CDS.301 and kb|g.261684.CDS.300 and unknown genes and kb|g.261684.CDS.473).
- 6 H+ [cytosol_0] + 2 Cytochrome c2+ [cytosol_0] + 0.5 O2 [cytosol_0] <-> 4 H+ [extracellular_0] + H2O [cytosol_0] + 2 Cytochrome c3+ [cytosol_0]. cytochrome-c oxidase (H+/e- = 2) (EC 1.9.3.1), encoded by unknown gene and kb|g.261684.CDS.303 and kb|g.261684.CDS.297 and kb|g.261684.CDS.296.
- ATP [cytosol_0] + H2O [cytosol_0] + L-Proline [extracellular_0] -> H+ [cytosol_0] + Phosphate [cytosol_0] + L-Proline [cytosol_0] + ADP [cytosol_0]. L-Proline-ABC transport (EC 3.6.3.22), encoded by kb|g.261684.CDS.147 or kb|g.261684.CDS.150.
- ATP [cytosol_0] + H2O [cytosol_0] + L-Isoleucine [extracellular_0] -> H+ [cytosol_0] + Phosphate [cytosol_0] + ADP [cytosol_0] + L-Isoleucine [cytosol_0]. L-Isoleucine-ABC transport (EC 3.6.3.22), encoded by kb|g.261684.CDS.962 or kb|g.261684.CDS.965 or kb|g.261684.CDS.963 or kb|g.261684.CDS.964 or kb|g.261684.CDS.966.
- D-Glucose [extracellular_0] + ATP [cytosol_0] + H2O [cytosol_0] -> D-Glucose [cytosol_0] + H+ [cytosol_0] + Phosphate [cytosol_0] + ADP [cytosol_0]. D-Glucose-ABC transport (EC 7.5.2.-), encoded by unknown genes and kb|g.261684.CDS.693.
- NH3 [extracellular_0] <-> NH3 [cytosol_0]. Ammonia transport via diffusion, encoded by kb|g.261684.CDS.425.
- ATP [cytosol_0] + H2O [cytosol_0] + L-Arabinose [extracellular_0] -> H+ [cytosol_0] + Phosphate [cytosol_0] + L-Arabinose [cytosol_0] + ADP [cytosol_0]. L-Arabinose-ABC transport, encoded by unknown genes and kb|g.261684.CDS.693.
- ATP [cytosol_0] + BET [extracellular_0] + H2O [cytosol_0] -> H+ [cytosol_0] + BET [cytosol_0] + Phosphate [cytosol_0] + ADP [cytosol_0]. Betaine-ABC transport (EC 3.A.1.12.-), encoded by kb|g.261684.CDS.147 or kb|g.261684.CDS.149 or kb|g.261684.CDS.150.
- ATP [cytosol_0] + H2O [cytosol_0] + L-Leucine [extracellular_0] -> H+ [cytosol_0] + Phosphate [cytosol_0] + ADP [cytosol_0] + L-Leucine [cytosol_0]. L-Leucine-ABC transport (EC 3.6.3.22), encoded by kb|g.261684.CDS.962 or kb|g.261684.CDS.965 or kb|g.261684.CDS.963 or kb|g.261684.CDS.964 or kb|g.261684.CDS.966.
- ATP [cytosol_0] + H2O [cytosol_0] + Fe2+ [extracellular_0] -> H+ [cytosol_0] + Phosphate [cytosol_0] + Fe2+ [cytosol_0] + ADP [cytosol_0]. iron (II) transport via ABC system, encoded by unknown gene.
- Cl- [extracellular_0] <-> Cl- [cytosol_0]. chlorideion transport out via diffusion, encoded by unknown gene.
- ATP [cytosol_0] + H2O [cytosol_0] + Zn2+ [extracellular_0] -> H+ [cytosol_0] + Phosphate [cytosol_0] + ADP [cytosol_0] + Zn2+ [cytosol_0]. Zinc-ABC transport (EC 3.A.1.15.-, 7.2.2.s), encoded by unknown genes and kb|g.261684.CDS.786.
- ATP [cytosol_0] + H2O [cytosol_0] + Cd2+ [cytosol_0] -> H+ [cytosol_0] + Phosphate [cytosol_0] + Cd2+ [extracellular_0] + ADP [cytosol_0]. cadmium transport out via ABC system (EC 3.6.3.3, 3.6.3.46, 3.A.3.-.-), encoded by kb|g.261684.CDS.586.
- ATP [cytosol_0] + H2O [cytosol_0] + Hg2+ [cytosol_0] -> H+ [cytosol_0] + Phosphate [cytosol_0] + ADP [cytosol_0] + Hg2+ [extracellular_0]. Mercury (Hg+2) ABC transporter, encoded by kb|g.261684.CDS.586.
- H+ [extracellular_0] + Sulfate [extracellular_0] <-> H+ [cytosol_0] + Sulfate [cytosol_0]. sulfate transport in via proton symport (EC 2.A.53.-.-), encoded by unknown gene.
- H+ [cytosol_0] + Na+ [extracellular_0] <-> H+ [extracellular_0] + Na+ [cytosol_0]. Proton sodium antiport, encoded by kb|g.261684.CDS.426.
- ATP [cytosol_0] + H2O [cytosol_0] + Pb [cytosol_0] -> H+ [cytosol_0] + Phosphate [cytosol_0] + ADP [cytosol_0] + Pb [extracellular_0]. Lead (Pb+2) ABC transporter, encoded by kb|g.261684.CDS.586.
- ATP [cytosol_0] + Maltose [extracellular_0] + H2O [cytosol_0] -> H+ [cytosol_0] + Maltose [cytosol_0] + Phosphate [cytosol_0] + ADP [cytosol_0]. Maltose-ABC transport (EC 3.6.3.18, 3.6.3.19, 3.A.1.1.-), encoded by unknown genes and kb|g.261684.CDS.693.
- Urea [extracellular_0] <-> Urea [cytosol_0]. Urea transport via facilitate diffusion, encoded by unknown gene.
- Putrescine [extracellular_0] + ATP [cytosol_0] + H2O [cytosol_0] -> H+ [cytosol_0] + Putrescine [cytosol_0] + Phosphate [cytosol_0] + ADP [cytosol_0]. Putrescine-ABC transport (EC 3.6.3.31), encoded by (kb|g.261684.CDS.59 or kb|g.261684.CDS.207) and kb|g.261684.CDS.521 and kb|g.261684.CDS.60 and (kb|g.261684.CDS.518 or kb|g.261684.CDS.206) and (kb|g.261684.CDS.519 or kb|g.261684.CDS.205) and kb|g.261684.CDS.520 and kb|g.261684.CDS.61.
- ATP [cytosol_0] + H2O [cytosol_0] + Mg [extracellular_0] -> H+ [cytosol_0] + Phosphate [cytosol_0] + ADP [cytosol_0] + Mg [cytosol_0]. magnesium transport via ABC system (EC 3.6.3.2, 7.2.2.m), encoded by unknown gene.
- fe3 [extracellular_0] + ATP [cytosol_0] + H2O [cytosol_0] -> fe3 [cytosol_0] + H+ [cytosol_0] + Phosphate [cytosol_0] + ADP [cytosol_0]. Fe3+-ABC transport (EC 3.6.3.30, 7.2.2.e), encoded by unknown gene.
- H2O [cytosol_0] -> H2O [extracellular_0]. H2Ot5, encoded by unknown gene.
- CO2 [extracellular_0] <-> CO2 [cytosol_0]. CO2 transport via diffusion, encoded by unknown gene.
- O2 [extracellular_0] <-> O2 [cytosol_0]. O2 transport via diffusion, encoded by unknown gene.
- Cu2+ [extracellular_0] + ATP [cytosol_0] + H2O [cytosol_0] -> Cu2+ [cytosol_0] + H+ [cytosol_0] + Phosphate [cytosol_0] + ADP [cytosol_0]. Copper transport via ABC system, encoded by kb|g.261684.CDS.586.
- Cu2+ [cytosol_0] + ATP [cytosol_0] + H2O [cytosol_0] -> Cu2+ [extracellular_0] + H+ [cytosol_0] + Phosphate [cytosol_0] + ADP [cytosol_0]. Copper export via ATPase (EC 3.6.3.-, 3.6.3.4, 3.A.3.-.-), encoded by kb|g.261684.CDS.586.

Subsystem: Transport